Drug metabolism - other enzymes - Mycobacterium sp. JS623
KEGG pathway msa00983
Organism: Mycobacterium sp. JS623 (Prokaryotes > Bacteria > Actinomycetota > Mycobacterium)
Projected from a reference pathway through KEGG orthologs, so not all of it need apply to this organism.
Class: Metabolism > Xenobiotics biodegradation and metabolism

## Reactions
  5'-Deoxy-5-fluorocytidine => Doxifluridine (JP19/INN). 5'-Deoxy-5-fluorocytidine + H2O <=> 5'-Deoxy-5-fluorouridine + Ammonia (R08221, EC 3.5.4.5). Catalysed by cytidine deaminase: Mycsm_01206.
  Doxifluridine (JP19/INN) => Fluorouracil (JP19/USP/INN). 5'-Deoxy-5-fluorouridine + Orthophosphate <=> 5-FU + 5-Deoxyribose-1-phosphate (R08222, EC 2.4.2.4). Catalysed by thymidine phosphorylase: Mycsm_01208.
  5-Fluorodeoxyuridine diphosphate => 5-Fluorodeoxyuridine triphosphate. ATP + 5-Fluorodeoxyuridine diphosphate <=> ADP + 5-Fluorodeoxyuridine triphosphate (R11895, EC 2.7.4.6). Catalysed by nucleoside-diphosphate kinase: Mycsm_04209.
  5-Fluorodeoxyuridine triphosphate => 5-Fluorodeoxyuridine monophosphate. 5-Fluorodeoxyuridine triphosphate + H2O <=> 5-Fluorodeoxyuridine monophosphate + Diphosphate (R11896, EC 3.6.1.23). Catalysed by dUTP diphosphatase: Mycsm_02604.
  5-Fluorouridine diphosphate => 5-Fluorouridine triphosphate. ATP + 5-Fluorouridine diphosphate <=> ADP + 5-Fluorouridine triphosphate (R11894, EC 2.7.4.6). Catalysed by nucleoside-diphosphate kinase: Mycsm_04209.
  Fluorouracil (JP19/USP/INN) <=> Floxuridine (USP/INN). 5-FU + 2-Deoxy-D-ribose 1-phosphate <=> 5-Fluorodeoxyuridine + Orthophosphate (R08230, EC 2.4.2.4). Catalysed by thymidine phosphorylase: Mycsm_01208.
  6-Methylmercaptopurine => 6-Methylthiopurine 5'-monophosphate ribonucleotide. 6-Methylmercaptopurine + 5-Phospho-alpha-D-ribose 1-diphosphate <=> 6-Methylthiopurine 5'-monophosphate ribonucleotide + Diphosphate (R08238, EC 2.4.2.8). Catalysed by hypoxanthine phosphoribosyltransferase: Mycsm_05931.
  Mercaptopurine (INN) => 6-Thioinosine-5'-monophosphate. 6-Mercaptopurine + 5-Phospho-alpha-D-ribose 1-diphosphate <=> 6-Thioinosine-5'-monophosphate + Diphosphate (R08237, EC 2.4.2.8). Catalysed by hypoxanthine phosphoribosyltransferase: Mycsm_05931.
  6-Thioinosine-5'-monophosphate => 6-Thioxanthine 5'-monophosphate. 6-Thioinosine-5'-monophosphate + NAD+ + H2O <=> 6-Thioxanthine 5'-monophosphate + NADH + H+ (R08240, EC 1.1.1.205). Catalysed by IMP dehydrogenase: Mycsm_01126, Mycsm_01127.
  6-Thioxanthine 5'-monophosphate => 6-Thioguanosine monophosphate. 6-Thioxanthine 5'-monophosphate + ATP + L-Glutamine + H2O <=> 6-Thioguanosine monophosphate + AMP + Diphosphate + L-Glutamate (R08244, EC 6.3.5.2). Catalysed by GMP synthase (glutamine-hydrolysing): Mycsm_03477, Mycsm_01137.
  6-Mercaptopurine ribonucleoside triphosphate => 6-Thioinosine-5'-monophosphate. 6-Mercaptopurine ribonucleoside triphosphate + H2O <=> 6-Thioinosine-5'-monophosphate + Diphosphate (R08243, EC 3.6.1.66). Catalysed by XTP/dITP diphosphohydrolase: Mycsm_04612.
  Tioguanine (INN) => 6-Thioguanosine monophosphate. Thioguanine + 5-Phospho-alpha-D-ribose 1-diphosphate <=> 6-Thioguanosine monophosphate + Diphosphate (R08245, EC 2.4.2.8). Catalysed by hypoxanthine phosphoribosyltransferase: Mycsm_05931.
  Isoniazid (JP19/USP/INN) => N-Acetylisoniazid. Acetyl-CoA + Isoniazid <=> CoA + N-Acetylisoniazid (R08248, EC 2.3.1.5). Catalysed by arylamine N-acetyltransferase: Mycsm_00165.
  Acetylhydrazine => N,N'-Diacetylhydrazine. Acetyl-CoA + Acetylhydrazine <=> CoA + N,N'-Diacetylhydrazine (R08250, EC 2.3.1.5). Catalysed by arylamine N-acetyltransferase: Mycsm_00165.
  Hydrazine => Acetylhydrazine. Acetyl-CoA + Hydrazine <=> CoA + Acetylhydrazine (R11902, EC 2.3.1.5). Catalysed by arylamine N-acetyltransferase: Mycsm_00165.
  Isoniazid (JP19/USP/INN) => Isonicotinoyl radical. Isoniazid + Hydrogen peroxide <=> Isonicotinoyl radical + Diimine + 2 H2O (R11906, EC 1.11.1.21). Catalysed by catalase-peroxidase: Mycsm_03461.
